Model Exported from COBRA Toolbox (ashi198/GSMM_internship), a genome-scale metabolic model of an organism or community that the file does not name: subsystems with one or two reactions

Carbapenem biosynthesis
- ATP + L-Glutamate <-> ADP + L-Glutamyl 5-phosphate in the unknownCompartment1. ATP:L-glutamate 5-phosphotransferase, encoded by WP_032498927.1. Included by getKEGGModelForOrganism (using HMMs)
- NADP+ + Orthophosphate + L-Glutamate 5-semialdehyde <-> NADPH + H+ + L-Glutamyl 5-phosphate in the unknownCompartment1. L-glutamate-5-semialdehyde:NADP+ 5-oxidoreductase (phosphorylating), encoded by WP_235800462.1. Included by getKEGGModelForOrganism (using HMMs)

Neomycin, kanamycin and gentamicin biosynthesis
- ATP + D-Glucose <-> ADP + D-Glucose 6-phosphate in the unknownCompartment1. ATP:D-glucose 6-phosphotransferase, encoded by WP_102296918.1 or WP_102295245.1 or WP_017106117.1. Included by getKEGGModelForOrganism (using HMMs)
- D-Glucose 6-phosphate <-> Orthophosphate + 2-Deoxy-scyllo-inosose in the unknownCompartment1. D-glucose-6-phosphate phosphate-lyase (2-deoxy-scyllo-inosose-forming), encoded by WP_017104650.1. Included by getKEGGModelForOrganism (using HMMs)

Aflatoxin biosynthesis
- ATP + Acetyl-CoA + HCO3- <-> ADP + Orthophosphate + Malonyl-CoA in the unknownCompartment1. acetyl-CoA:carbon-dioxide ligase (ADP-forming), encoded by WP_017104594.1 or WP_017107195.1 or WP_017106162.1 or WP_102299284.1. Included by getKEGGModelForOrganism (using HMMs)

Zeatin biosynthesis
- Dimethylallyl diphosphate + tRNA adenine <-> Diphosphate + tRNA containing 6-isopentenyladenosine in the unknownCompartment1. delta2-isopentenyl-diphosphate:tRNA isopentenyltransferase, encoded by WP_017107432.1. Included by getKEGGModelForOrganism (using HMMs)
- UDP-glucose + Zeatin <-> UDP + O-beta-D-Glucosylzeatin in the unknownCompartment1. UDPglucose:zeatin O-beta-D-glucosyltransferase, encoded by WP_235800501.1. Included by getKEGGModelForOrganism (using HMMs)

Betalain biosynthesis
- 3,4-Dihydroxy-L-phenylalanine <-> CO2 + Dopamine in the unknownCompartment1. 3,4-Dihydroxy-L-phenylalanine carboxy-lyase, encoded by WP_198592804.1. Included by getKEGGModelForOrganism (using HMMs)

Benzoxazinoid biosynthesis
- Indoleglycerol phosphate <-> D-Glyceraldehyde 3-phosphate + Indole in the unknownCompartment1. (1S,2R)-1-C-(indol-3-yl)glycerol 3-phosphate D-glyceraldehyde-3-phosphate-lyase, encoded by WP_017080965.1 or WP_009848758.1. Included by getKEGGModelForOrganism (using HMMs)

Mannose type O-glycan biosynthesis
- CTP + D-Ribitol 5-phosphate <-> Diphosphate + CDP-ribitol in the unknownCompartment1. CTP:D-ribitol-5-phosphate cytidylyltransferase, encoded by WP_102299446.1. Included by getKEGGModelForOrganism (using HMMs)

Linoleic acid metabolism
- H2O + Phosphatidylcholine <-> Linoleate + 1-Acyl-sn-glycero-3-phosphocholine in the unknownCompartment1. phosphatidylcholine 2-acylhydrolase, encoded by WP_102299109.1. Included by getKEGGModelForOrganism (using HMMs)
- Oxygen + 2 H+ + 2 Ferrocytochrome b5 + Linoleate -> 2 H2O + 2 Ferricytochrome b5 + Crepenynate in the unknownCompartment1. linoleate, ferrocytochrome-b5:oxygen oxidoreductase (12,13-dehydrogenating), encoded by WP_102294884.1. Included by getKEGGModelForOrganism (using HMMs)

Biosynthesis of various alkaloids
- H2O + Feruloyl-CoA <-> 4-Hydroxy-3-methoxyphenyl-beta-hydroxypropanoyl-CoA in the unknownCompartment1. feruloyl-CoA hydro-lyase/vanillin-lyase (acetyl-CoA-forming), encoded by WP_102297522.1. Included by getKEGGModelForOrganism (using HMMs)
- 4-Hydroxy-3-methoxyphenyl-beta-hydroxypropanoyl-CoA <-> Acetyl-CoA + 4-Hydroxy-3-methoxy-benzaldehyde in the unknownCompartment1. feruloyl-CoA hydro-lyase/vanillin-lyase (acetyl-CoA-forming), encoded by WP_102297522.1. Included by getKEGGModelForOrganism (using HMMs)

Glycosphingolipid biosynthesis - globo and isoglobo series
- H2O + Globoside (G00094) <-> N-Acetyl-D-galactosamine + Globotriaosylceramide in the unknownCompartment1. R05963_c, encoded by WP_102299628.1 or WP_102300137.1 or WP_102297536.1 or WP_102297582.1. Included by getKEGGModelForOrganism (using HMMs)
- H2O + Globotriaosylceramide <-> D-Galactose + Lactosylceramide (G00092) in the unknownCompartment1. R05961, encoded by WP_102296939.1 or WP_017092997.1. Included by getKEGGModelForOrganism (using HMMs)

Glycosphingolipid biosynthesis - ganglio series
- H2O + GM2 <-> N-Acetyl-D-galactosamine + GM3 (G00108) in the unknownCompartment1. N-Acetyl-D-galactosaminyl-(N-acetylneuraminyl)-D-galactosyl-D-, encoded by WP_102299628.1 or WP_102300137.1 or WP_102297536.1 or WP_102297582.1. Included by getKEGGModelForOrganism (using HMMs)

Penicillin and cephalosporin biosynthesis
- H2O + Penicillin <-> Penicilloic acid in the unknownCompartment1. Penicillin hydrolase, encoded by WP_102299882.1 or WP_102297936.1. Included by getKEGGModelForOrganism (using HMMs)

Caffeine metabolism
- 1,7-Dimethylxanthine <-> 5-Acetylamino-6-formylamino-3-methyluracil in the unknownCompartment1. rxn07730, encoded by WP_102299366.1. Included by getKEGGModelForOrganism (using HMMs)

Insect hormone biosynthesis
- Oxygen + (2E,6E)-Farnesol -> Hydrogen peroxide + 2-trans,6-trans-Farnesal in the unknownCompartment1. (2E,6E)-farnesol:oxygen oxidoreductase, no gene assigned.
- H2O + NAD+ + 2-trans,6-trans-Farnesal -> NADH + H+ + Farnesoic acid in the unknownCompartment1. farnesal:NAD+ oxidoreductase, encoded by WP_102296976.1 or WP_102298609.1 or WP_102300153.1. Included by getKEGGModelForOrganism (using HMMs)

Diterpenoid biosynthesis
- NADPH + Oxygen + H+ + Taxa-4(20),11(12)-dien-5alpha-acetoxy-10beta-ol <-> H2O + NADP+ + 10beta,14beta-Dihydroxytaxa-4(20),11-dien-5alpha-yl acetate in the unknownCompartment1. 10beta-hydroxytaxa-4(20),11-dien-5alpha-yl-acetate,NADPH:oxygen 14-oxidoreductase, encoded by WP_004735495.1. Included by getKEGGModelForOrganism (using HMMs)

Staurosporine biosynthesis
- Oxygen + H+ + Cl- + FADH2 + Monodechloroaminopyrrolnitrin <-> 2 H2O + FAD + Aminopyrrolnitrin in the unknownCompartment1. R11106, encoded by WP_102300279.1. Included by getKEGGModelForOrganism (using HMMs)

Carotenoid biosynthesis
- 2 H2O + 2 Acceptor + 4,4'-Diapolycopenedial <-> 2 Reduced acceptor + 4,4'-Diapolycopene-4,4'-dioate in the unknownCompartment1. 4,4'-diapolycopene-4,4'-dial,donor:oxygen oxidoreductase (4,4'-diapolycopene-4,4'-dioate-forming), encoded by WP_102296976.1 or WP_102300153.1 or WP_102295481.1 or WP_102300352.1 or WP_102296964.1. Included by getKEGGModelForOrganism (using HMMs)

Lipoarabinomannan (LAM) biosynthesis
- GDP-D-mannose + Phosphatidyl-myo-inositol monomannoside <-> GDP (G10620) + Phosphatidyl-myo-inositol dimannoside in the unknownCompartment1. GDP-D-mannose:phosphatidyl-myo-inositol-monomannoside 6-alpha-D-mannosyltransferase, encoded by WP_102364505.1 or WP_102299399.1. Included by getKEGGModelForOrganism (using HMMs)
- GDP-D-mannose + Triacylated phosphatidyl-myo-inositol monomannoside <-> GDP (G10620) + Triacylated phosphatidyl-myo-inositol dimannoside in the unknownCompartment1. GDP-D-mannose:triacylated-phosphatidyl-myo-inositol-monomannoside 6-alpha-D-mannosyltransferase, encoded by WP_102364505.1 or WP_102299399.1. Included by getKEGGModelForOrganism (using HMMs)

Flavonoid biosynthesis
- S-Adenosyl-L-methionine + Caffeoyl-CoA <-> S-Adenosyl-L-homocysteine + Feruloyl-CoA in the unknownCompartment1. S-Adenosyl-L-methionine:caffeoyl-CoA 3-O-methyltransferase, no gene assigned.

Sesquiterpenoid and triterpenoid biosynthesis
- H2O + trans,trans-Farnesyl diphosphate -> Diphosphate + (2E,6E)-Farnesol in the unknownCompartment1. trans,trans-Farnesyl-diphosphate diphosphohydrolase;, no gene assigned.